Nucleotide salvage pathway in Escherichia coli O104 H4 str 04 8351
Subsystem of AGORA2 Escherichia coli O104 H4 str 04 8351, a genome-scale metabolic model of Escherichia coli O104 H4 str 04 8351, version 2.01. It holds 4 reactions and 6 genes.

1. Adenine Phosphoribosyltransferase, EC 2.4.2.7, 2.4.2.8
   Adenine + 5-Phospho-alpha-D-ribose 1-diphosphate => AMP + Diphosphate  (cytosol)
   Genes: EUDG_RS04185 or WP_000127356.1

2. Guanine Phosphoribosyltransferase, EC 2.4.2.22, 2.4.2.7, 2.4.2.8
   Guanine + 5-Phospho-alpha-D-ribose 1-diphosphate => GMP + Diphosphate  (cytosol)
   Genes: EUDG_RS05855 or EUDG_RS05175

3. Hypoxanthine Phosphoribosyltransferase (Hypoxanthine), EC 2.4.2.8
   Hypoxanthine + 5-Phospho-alpha-D-ribose 1-diphosphate => IMP + Diphosphate  (cytosol)
   Genes: EUDG_RS05855

4. uracil phosphoribosyltransferase, EC 2.4.2.9
   5-Phospho-alpha-D-ribose 1-diphosphate + uracil => Diphosphate + UMP  (cytosol)
   Genes: unknown gene and (WP_001295473.1 or EUDG_RS16355)

Genes: EUDG_RS04185, WP_000127356.1, EUDG_RS05855, EUDG_RS05175, WP_001295473.1, EUDG_RS16355